D-Alanine metabolism in Polaromonas sp. (strain JS666 / ATCC BAA-500)
Subsystem of Path2Models BMID000000141774, a genome-scale metabolic model of Polaromonas sp. (strain JS666 / ATCC BAA-500). It holds 3 reactions and 5 genes.
The model assigns no subsystems; reactions are grouped by the KEGG pathway of their KEGG reaction, so a group may be only a fragment of its pathway. Arrows are two-way because the pipeline did not curate directions.

1. D-alanine:D-alanine ligase (ADP-forming) (MNXR614_i), EC 6.3.2.4
   H(+) + D-alanyl-D-alanine + ADP + phosphate ⇌ 2 D-alanine zwitterion + ATP  (intracellular)
   Genes: Bpro_1077 or MetaCyc_GHI4_1798_MONOMER

2. D-Alanine:2-oxoglutarate aminotransferase (MNXR629_i), EC 2.6.1.21
   pyruvate + D-glutamate ⇌ D-alanine zwitterion + 2-oxoglutarate  (intracellular)
   Genes: Bpro_0317

3. alanine racemase (MNXR626_i), EC 5.1.1.1
   D-alanine zwitterion ⇌ L-alanine zwitterion  (intracellular)
   Genes: Bpro_0193 or MetaCyc_GHI4_914_MONOMER

Genes: Bpro_1077, MetaCyc_GHI4_1798_MONOMER, Bpro_0317, Bpro_0193, MetaCyc_GHI4_914_MONOMER